# Metabolic pathways - Nitratireductor thuwali (part 5 of 8)
KEGG pathway ntu01100
Organism: Nitratireductor thuwali (Prokaryotes > Bacteria > Alphaproteobacteria > Nitratireductor)
Genes are placed on KEGG's reference pathway by orthology. The organism may not use every step.

[CMP-KDO biosynthesis, ribulose-5P => CMP-KDO (module M00063, partly present)]
(4) 3-Deoxy-D-manno-octulosonate <=> CMP-3-deoxy-D-manno-octulosonate. CTP + 3-Deoxy-D-manno-octulosonate <=> Diphosphate + CMP-3-deoxy-D-manno-octulosonate (R03351, EC 2.7.7.38). Catalysed by 3-deoxy-manno-octulosonate cytidylyltransferase (CMP-KDO synthetase): kdsB (NTH_02211).

[Isoleucine biosynthesis, pyruvate => 2-oxobutanoate (module M00535, partly present)]
(1) Pyruvate <=> (R)-2-Methylmalate. Reaction R07399. No gene is listed for this step.
(2) (R)-2-Methylmalate <=> 2-Methylmaleate. (R)-2-Methylmalate <=> 2-Methylmaleate + H2O (R03896, EC 4.2.1.35). Catalysed by 3-isopropylmalate/(R)-2-methylmalate dehydratase large subunit: leuC1; 3-isopropylmalate/(R)-2-methylmalate dehydratase small subunit: leuD.
(3) 2-Methylmaleate <=> D-erythro-3-Methylmalate. 2-Methylmaleate + H2O <=> D-erythro-3-Methylmalate (R03898, EC 4.2.1.35). Catalysed by 3-isopropylmalate/(R)-2-methylmalate dehydratase large subunit: leuC1; 3-isopropylmalate/(R)-2-methylmalate dehydratase small subunit: leuD.
(4) D-erythro-3-Methylmalate <=> 2-Oxobutanoate. 2-Oxobutanoate + CO2 + NADH + H+ <=> D-erythro-3-Methylmalate + NAD+ (R00994, EC 1.1.1.85). Catalysed by 3-isopropylmalate dehydrogenase: leuB.

[Benzoate degradation, cyclohexanecarboxylic acid =>pimeloyl-CoA (module M00540, partly present)]
(1) Cyclohexane-1-carboxylate <=> Cyclohexane-1-carbonyl-CoA. Cyclohexane-1-carboxylate + CoA + ATP <=> Cyclohexane-1-carbonyl-CoA + AMP + Diphosphate (R05620, EC 6.2.1.-). Catalysed by cyclohexanecarboxylate-CoA ligase: fadK (NTH_01534).
(2) Cyclohexane-1-carbonyl-CoA <=> Cyclohex-1-ene-1-carbonyl-CoA. Cyclohexane-1-carbonyl-CoA + Acceptor <=> Cyclohex-1-ene-1-carbonyl-CoA + Reduced acceptor (R05619, EC 1.3.-.-). Catalysed by cyclohexanecarboxyl-CoA dehydrogenase: acrC (NTH_04496).
(3) Cyclohex-1-ene-1-carbonyl-CoA <=> 2-Hydroxycyclohexane-1-carbonyl-CoA. Reaction R05600. No gene is listed for this step.
(4) 2-Hydroxycyclohexane-1-carbonyl-CoA <=> 2-Oxocyclohexane-1-carbonyl-CoA. 2-Hydroxycyclohexane-1-carbonyl-CoA + NAD+ <=> 2-Oxocyclohexane-1-carbonyl-CoA + NADH + H+ (R05582, EC 1.1.1.-). Catalysed by 2-hydroxycyclohexanecarboxyl-CoA dehydrogenase: fabG_10 (NTH_04475).
(5) 2-Oxocyclohexane-1-carbonyl-CoA <=> Pimeloyl-CoA. Reaction R05592. No gene is listed for this step.

[Hydroxyproline degradation, trans-4-hydroxy-L-proline => 2-oxoglutarate (module M00948, partly present)]
(1) Hydroxyproline <=> cis-4-Hydroxy-D-proline (R03296, EC 5.1.1.8). Catalysed by 4-hydroxyproline epimerase: NTH_01822.
(2) cis-4-Hydroxy-D-proline <=> 1-Pyrroline-4-hydroxy-2-carboxylate. Reaction R11428. No gene is listed for this step.
(3) 1-Pyrroline-4-hydroxy-2-carboxylate <=> 2,5-Dioxopentanoate. 1-Pyrroline-4-hydroxy-2-carboxylate + H2O <=> 2,5-Dioxopentanoate + Ammonia (R02280, EC 3.5.4.22). Catalysed by 1-pyrroline-4-hydroxy-2-carboxylate deaminase: dapAL (NTH_01824).
(4) 2,5-Dioxopentanoate <=> 2-Oxoglutarate. 2,5-Dioxopentanoate + NADP+ + H2O <=> 2-Oxoglutarate + NADPH + H+ (R00264, EC 1.2.1.26, 1.2.1.3). Catalysed by aldehyde dehydrogenase (NAD+): betB_1 (NTH_02896), aldB (NTH_04160); 2,5-dioxopentanoate dehydrogenase: aldH (NTH_03336).

[Guanine ribonucleotide degradation, GMP => Urate (module M00959, partly present)]
(1) GMP <=> Guanosine. GMP + H2O <=> Guanosine + Orthophosphate (R01227, EC 3.1.3.5). Catalysed by 5'/3'-nucleotidase: surE_1, surE_2; 5'-nucleotidase / UDP-sugar diphosphatase: yfkN_1.
(2) Guanosine <=> Guanine. Guanosine + Orthophosphate <=> Guanine + alpha-D-Ribose 1-phosphate (R02147, EC 2.4.2.1). Catalysed by purine-nucleoside phosphorylase: punA; purine-nucleoside/S-methyl-5'-thioadenosine phosphorylase / adenosine deaminase: yfiH.
(3) Guanine <=> Xanthine. Guanine + H2O <=> Xanthine + Ammonia (R01676, EC 3.5.4.3). Catalysed by guanine deaminase: guaD_2 (NTH_01414).
(4) Xanthine <=> Urate. Reaction R02103 or R02107. No gene is listed for this step.

[Aerobactin biosynthesis, lysine => aerobactin (module M00918, partly present)]
(1) L-Lysine <=> N6-Hydroxy-L-lysine. L-Lysine + Oxygen + NADPH + H+ <=> N6-Hydroxy-L-lysine + NADP+ + H2O (R00448, EC 1.14.13.59). Catalysed by lysine N6-hydroxylase: iucD (NTH_01028).
(2) N6-Hydroxy-L-lysine <=> N6-Acetyl-N6-hydroxy-L-lysine. Acetyl-CoA + N6-Hydroxy-L-lysine <=> CoA + N6-Acetyl-N6-hydroxy-L-lysine (R03168, EC 2.3.1.102). Catalysed by acetyl CoA:N6-hydroxylysine acetyl transferase: iucB (NTH_01026).
(3) N6-Acetyl-N6-hydroxy-L-lysine + Citrate <=> N2-Citryl-N6-acetyl-N6-hydroxy-L-lysine. Citrate + N6-Acetyl-N6-hydroxy-L-lysine + ATP <=> N2-Citryl-N6-acetyl-N6-hydroxy-L-lysine + AMP + Diphosphate (R10090, EC 6.3.2.38). Catalysed by N2-citryl-N6-acetyl-N6-hydroxylysine synthase: iucA (NTH_01025).
(4) N2-Citryl-N6-acetyl-N6-hydroxy-L-lysine <=> Aerobactin. Reaction R10091. No gene is listed for this step.

[Ectoine degradation, ectoine => aspartate (module M00919, partly present)]
(1) Ectoine <=> N(alpha)-Acetyl-L-2,4-diaminobutyrate. Ectoine + H2O <=> N(alpha)-Acetyl-L-2,4-diaminobutyrate (R09800, EC 3.5.4.44). Catalysed by ectoine hydrolase: doeA_1 (NTH_00401).
(2) N(alpha)-Acetyl-L-2,4-diaminobutyrate <=> L-2,4-Diaminobutanoate. Reaction R09801. No gene is listed for this step.
(3) L-2,4-Diaminobutanoate <=> L-Aspartate 4-semialdehyde. Reaction R06977 (ectB, NTH_00406), as in step 3 of module M00033.
(4) L-Aspartate 4-semialdehyde <=> L-Aspartate. L-Aspartate 4-semialdehyde + NAD+ + H2O <=> L-Aspartate + NADH + H+ (R09805, EC 1.2.1.-). Catalysed by aspartate-semialdehyde dehydrogenase: gabD (NTH_00405).

[UDP-MurNAc biosynthesis, anhMurNAc => UDP-MurNAc (module M00996, partly present)]
(1) 1,6-Anhydro-N-acetyl-beta-muramate <=> N-Acetylmuramic acid 6-phosphate. ATP + 1,6-Anhydro-N-acetyl-beta-muramate + H2O <=> ADP + N-Acetylmuramic acid 6-phosphate (R12755, EC 2.7.1.170). Catalysed by anhydro-N-acetylmuramic acid kinase: anmK (NTH_04400).
(2) N-Acetylmuramic acid 6-phosphate <=> N-Acetylmuramate. Reaction R11785. No gene is listed for this step.
(3) N-Acetylmuramate <=> N-Acetylmuramic acid alpha-1-phosphate. N-Acetylmuramate + ATP <=> N-Acetylmuramic acid alpha-1-phosphate + ADP (R11024, EC 2.7.1.221). Catalysed by N-acetylmuramate 1-kinase: tsaE (NTH_02082).
(4) N-Acetylmuramic acid alpha-1-phosphate <=> UDP-N-acetylmuramate. N-Acetylmuramic acid alpha-1-phosphate + UTP <=> UDP-N-acetylmuramate + Diphosphate (R11025, EC 2.7.7.99). Catalysed by N-acetyl-alpha-D-muramate 1-phosphate uridylyltransferase: hddC (NTH_02083).

[GABA biosynthesis, eukaryotes, putrescine => GABA (module M00135, partly present)]
(1) Putrescine <=> N-Acetylputrescine. Reaction R01156. No gene is listed for this step.
(2) N-Acetylputrescine <=> N4-Acetylaminobutanal. N-Acetylputrescine + H2O + Oxygen <=> N4-Acetylaminobutanal + Ammonia + Hydrogen peroxide (R04025, EC 1.4.3.4). Catalysed by monoamine oxidase: rebO (NTH_03037).
(3) N4-Acetylaminobutanal <=> 4-Acetamidobutanoate. N4-Acetylaminobutanal + NAD+ + H2O <=> 4-Acetamidobutanoate + NADH + H+ (R05050, EC 1.2.1.3). Catalysed by aldehyde dehydrogenase (NAD+): betB_1, aldB.
(4) 4-Acetamidobutanoate <=> 4-Aminobutanoate. Reaction R01987. No gene is listed for this step.

[Galactose degradation, Leloir pathway, galactose => alpha-D-glucose-1P (module M00632, partly present)]
(1) D-Galactose <=> alpha-D-Galactose (R10619, EC 5.1.3.3). Catalysed by aldose 1-epimerase: NTH_00911, galM (NTH_01478), mro (NTH_03072).
(2) alpha-D-Galactose <=> alpha-D-Galactose 1-phosphate. Reaction R01092. No gene is listed for this step.
(3) alpha-D-Galactose 1-phosphate + UDP-glucose <=> UDP-alpha-D-galactose + D-Glucose 1-phosphate. Reaction R00955. No gene is listed for this step.
(4) UDP-alpha-D-galactose <=> UDP-glucose. UDP-glucose <=> UDP-alpha-D-galactose (R00291, EC 5.1.3.2). Catalysed by UDP-glucose 4-epimerase: fcf1 (NTH_02721), galE_3 (NTH_03310).

[UDP-Xyl/L-Ara biosynthesis, UDP-Glc => UDP-Xyl => UDP-L-Ala (module M00997, partly present)]
(1) UDP-glucose <=> UDP-glucuronate. UDP-glucose + H2O + 2 NAD+ <=> UDP-glucuronate + 2 NADH + 2 H+ (R00286, EC 1.1.1.22). Catalysed by UDPglucose 6-dehydrogenase: rkpK (NTH_01178).
(2) UDP-glucuronate <=> UDP-D-xylose. UDP-glucuronate <=> UDP-D-xylose + CO2 (R01384, EC 4.1.1.35). Catalysed by UDP-glucuronate decarboxylase: strE_1 (NTH_01206).
(3) UDP-D-xylose <=> UDP-L-arabinose. Reaction R01473. No gene is listed for this step.

[Dimethylsulfoniopropionate (DMSP) degradation, demethylation pathway, DMSP => methanethiol (module M00990, partly present)]
(1) S,S-Dimethyl-beta-propiothetin <=> 3-(Methylthio)propanoate. Reaction R10333. No gene is listed for this step.
(2) 3-(Methylthio)propanoate <=> 3-(Methylthio)propanoyl-CoA. Reaction R10820. No gene is listed for this step.
(3) 3-(Methylthio)propanoyl-CoA <=> 3-(Methylthio)acryloyl-CoA. 3-(Methylthio)propanoyl-CoA + Acceptor <=> 3-(Methylthio)acryloyl-CoA + Reduced acceptor (R11130, EC 1.3.99.41). Catalysed by 3-(methylsulfanyl)propanoyl-CoA dehydrogenase: dmdC_1 (NTH_02530), dmdC_2 (NTH_03247).
(4) 3-(Methylthio)acryloyl-CoA <=> Methanethiol + Acetaldehyde. 3-(Methylthio)acryloyl-CoA + 2 H2O <=> Acetaldehyde + Methanethiol + CoA + CO2 (R10936, EC 4.2.1.155). Catalysed by (methylthio)acryloyl-CoA hydratase: dmdD (NTH_01134).

[Further reactions]
- (25R)-3alpha,7alpha,12alpha-Trihydroxy-5beta-cholestan-26-oyl-CoA <=> (25S)-3alpha,7alpha,12alpha-Trihydroxy-5beta-cholestan-26-oyl-CoA (R08734, EC 5.1.99.4). Catalysed by alpha-methylacyl-CoA racemase: yfdE_1 (NTH_00871), uctC_4 (NTH_04426), uctC_7 (NTH_04623).
- (25R)-3alpha,7alpha-Dihydroxy-5beta-cholestanoyl-CoA <=> (25S)-3alpha,7alpha-Dihydroxy-5beta-cholestanoyl-CoA (R08739, EC 5.1.99.4). Catalysed by alpha-methylacyl-CoA racemase: yfdE_1, uctC_4, uctC_7.
- 3-Hydroxypropionyl-CoA <=> Propenoyl-CoA. 3-Hydroxypropionyl-CoA <=> Propenoyl-CoA + H2O (R03045, EC 4.2.1.17). Catalysed by enoyl-CoA hydratase: echA8_1; 3-hydroxyacyl-CoA dehydrogenase / enoyl-CoA hydratase / 3-hydroxybutyryl-CoA epimerase: fadJ_1, fadJ_2.
- Propenoyl-CoA <=> Propanoyl-CoA. Propanoyl-CoA + NADP+ <=> Propenoyl-CoA + NADPH + H+ (R00919, EC 1.3.1.-). Catalysed by acrylyl-CoA reductase (NADPH): acuI (NTH_02404).
- 3-Methylfumaryl-CoA <=> (3S)-Citramalyl-CoA. 3-Methylfumaryl-CoA + H2O <=> (3S)-Citramalyl-CoA (R09282, EC 4.2.1.153). Catalysed by 3-methylfumaryl-CoA hydratase: meh (NTH_04506).
- Catechol <=> 2-Hydroxymuconate semialdehyde. Catechol + Oxygen <=> 2-Hydroxymuconate semialdehyde (R00816, EC 1.13.11.2). Catalysed by catechol 2,3-dioxygenase: catE (NTH_03742).
- 2-Hydroxymuconate semialdehyde <=> 2-Hydroxy-2,4-pentadienoate. 2-Hydroxy-2,4-pentadienoate + Formate <=> 2-Hydroxymuconate semialdehyde + H2O (R02604, EC 3.7.1.9). Catalysed by 2-hydroxymuconate-semialdehyde hydrolase: xylF_2 (NTH_04516).
- 4-Methylcatechol <=> 2-Hydroxy-5-methyl-cis,cis-muconic semialdehyde. 4-Methylcatechol + Oxygen <=> 2-Hydroxy-5-methyl-cis,cis-muconic semialdehyde (R05295, EC 1.13.11.2). Catalysed by catechol 2,3-dioxygenase: catE.
- 2-Hydroxy-5-methyl-cis,cis-muconic semialdehyde <=> 2-Hydroxy-cis-hex-2,4-dienoate. 2-Hydroxy-5-methyl-cis,cis-muconic semialdehyde + H2O <=> Formate + 2-Hydroxy-cis-hex-2,4-dienoate (R05865, EC 3.7.1.9). Catalysed by 2-hydroxymuconate-semialdehyde hydrolase: xylF_2.
- Pyruvate <=> Oxaloacetate. ATP + Pyruvate + HCO3- <=> ADP + Orthophosphate + Oxaloacetate (R00344, EC 6.4.1.1). Catalysed by pyruvate carboxylase: cfiB (NTH_01813).
- Acetoacetyl-CoA <=> (R)-3-Hydroxybutanoyl-CoA. (R)-3-Hydroxybutanoyl-CoA + NADP+ <=> Acetoacetyl-CoA + NADPH + H+ (R01977, EC 1.1.1.36). Catalysed by acetoacetyl-CoA reductase: fabG_4 (NTH_01790).
- (2S)-Ethylmalonyl-CoA <=> (2R)-Ethylmalonyl-CoA (R09979, EC 5.1.99.1). Catalysed by methylmalonyl-CoA/ethylmalonyl-CoA epimerase: NTH_03685.
- 2-Oxoglutarate <=> L-Glutamate. L-Glutamate + NADP+ + H2O <=> 2-Oxoglutarate + Ammonia + NADPH + H+ (R00248, EC 1.4.1.13). Catalysed by glutamate synthase (NADPH) large chain: gltB (NTH_01333); glutamate synthase (NADPH) small chain: gltD (NTH_01332).
- Geranylgeranyl diphosphate <=> Prephytoene diphosphate. 2 Geranylgeranyl diphosphate <=> Diphosphate + Prephytoene diphosphate (R02065, EC 2.5.1.32). Catalysed by 15-cis-phytoene synthase: crtB (NTH_03828).
- Prephytoene diphosphate <=> 15-cis-Phytoene. Prephytoene diphosphate <=> Diphosphate + 15-cis-Phytoene (R04218, EC 2.5.1.32). Catalysed by 15-cis-phytoene synthase: crtB.
- (5S,6S)-6-Amino-5-hydroxycyclohexa-1,3-diene-1-carboxylate <=> (1R,6S)-6-Amino-5-oxocyclohex-2-ene-1-carboxylate (R09707, EC 5.3.3.17). Catalysed by trans-2,3-dihydro-3-hydroxyanthranilate isomerase: phzF (NTH_00517).
- 5-Oxopentanoate <=> Glutarate. 5-Oxopentanoate + NAD+ + H2O <=> Glutarate + NADH + H+ (R02401, EC 1.2.1.20). Catalysed by succinate-semialdehyde dehydrogenase / glutarate-semialdehyde dehydrogenase: davD.
- Glutarate <=> Glutaryl-CoA. Glutarate + Succinyl-CoA <=> Glutaryl-CoA + Succinate (R13035, EC 2.8.3.-). Catalysed by glutaryl-CoA transferase: uctC_2 (NTH_00617).
- Glutaryl-CoA <=> Crotonoyl-CoA. Glutaryl-CoA + Electron-transferring flavoprotein <=> Crotonoyl-CoA + Reduced electron-transferring flavoprotein + CO2 (R02488, EC 1.3.8.6). Catalysed by glutaryl-CoA dehydrogenase: mmgC_2 (NTH_03020).
- 2-Succinylbenzoyl-CoA <=> 1,4-Dihydroxy-2-naphthoyl-CoA. 2-Succinylbenzoyl-CoA <=> 1,4-Dihydroxy-2-naphthoyl-CoA + H2O (R07263, EC 4.1.3.36). Catalysed by naphthoate synthase: menB (NTH_01533).
- Hydroxypyruvate <=> D-Glycerate. D-Glycerate + NAD+ <=> Hydroxypyruvate + NADH + H+ (R01388, EC 1.1.1.26, 1.1.1.81). Catalysed by glyoxylate reductase: NTH_02245; glyoxylate/hydroxypyruvate reductase: ghrA_1 (NTH_02491), ghrA_2 (NTH_04392).
- D-Glycerate <=> 2-Phospho-D-glycerate. D-Glycerate + ATP <=> 2-Phospho-D-glycerate + ADP (R08572, EC 2.7.1.165). Catalysed by glycerate 2-kinase: ttuD (NTH_01415).
- 2-Phosphoglycolate <=> Glycolate. 2-Phosphoglycolate + H2O <=> Glycolate + Orthophosphate (R01334, EC 3.1.3.18). Catalysed by phosphoglycolate phosphatase: gph (NTH_00026), NTH_00283.
- Glycolate + Oxygen <=> Glyoxylate + Hydrogen peroxide (R00475, EC 1.1.3.15). Catalysed by glycolate dehydrogenase FAD-linked subunit: NTH_02955; glycolate dehydrogenase FAD-binding subunit: NTH_02952; glycolate dehydrogenase iron-sulfur subunit: lutA_1 (NTH_02950).
- Hydroxypyruvate <=> D-Glycerate. D-Glycerate + NADP+ <=> Hydroxypyruvate + NADPH + H+ (R01392, EC 1.1.1.79, 1.1.1.81). Catalysed by glyoxylate/hydroxypyruvate reductase: ghrA_1, ghrA_2.
- 1-Deoxy-D-xylulose 5-phosphate + Iminoglycine + Thiocarboxy-[sulfur-carrier protein] <=> 2-[(2R,5Z)-2-Carboxy-4-methylthiazol-5(2H)-ylidene]ethyl phosphate. 1-Deoxy-D-xylulose 5-phosphate + Iminoglycine + Thiocarboxy-[sulfur-carrier protein] <=> 2-[(2R,5Z)-2-Carboxy-4-methylthiazol-5(2H)-ylidene]ethyl phosphate + Sulfur-carrier protein + 2 H2O (R10247, EC 2.8.1.10). Catalysed by thiazole synthase: thiG (NTH_00180).
- Aminoimidazole ribotide <=> 4-Amino-2-methyl-5-(phosphooxymethyl)pyrimidine. Aminoimidazole ribotide + S-Adenosyl-L-methionine <=> 4-Amino-2-methyl-5-(phosphooxymethyl)pyrimidine + 5'-Deoxyadenosine + L-Methionine + Formate + CO (R03472, EC 4.1.99.17). Catalysed by phosphomethylpyrimidine synthase: thiC (NTH_00177).
- 4-Amino-5-hydroxymethyl-2-methylpyrimidine diphosphate + 2-(2-Carboxy-4-methylthiazol-5-yl)ethyl phosphate <=> Thiamin monophosphate. 4-Amino-5-hydroxymethyl-2-methylpyrimidine diphosphate + 2-(2-Carboxy-4-methylthiazol-5-yl)ethyl phosphate <=> Thiamin monophosphate + Diphosphate + CO2 (R10712, EC 2.5.1.3). Catalysed by thiamine-phosphate pyrophosphorylase: thiE_1 (NTH_00181), thiE_2 (NTH_01725).
- Demethylmenaquinol <=> Menaquinol. Demethylmenaquinol + S-Adenosyl-L-methionine <=> Menaquinol + S-Adenosyl-L-homocysteine (R09736, EC 2.1.1.163). Catalysed by demethylmenaquinone methyltransferase / 2-methoxy-6-polyprenyl-1,4-benzoquinol methylase: ubiE_2.
- D-Xylulose <=> D-Xylulose 5-phosphate. ATP + D-Xylulose <=> ADP + D-Xylulose 5-phosphate (R01639, EC 2.7.1.17). Catalysed by xylulokinase: xylB_1 (NTH_01388).
- trans-Cinnamate <=> cis-3-(3-Carboxyethenyl)-3,5-cyclohexadiene-1,2-diol. trans-Cinnamate + Oxygen + NADH + H+ <=> cis-3-(3-Carboxyethenyl)-3,5-cyclohexadiene-1,2-diol + NAD+ (R06783, EC 1.14.12.19). Catalysed by 3-phenylpropionate/trans-cinnamate dioxygenase ferredoxin reductase component: thcD (NTH_03075); 3-phenylpropionate/trans-cinnamate dioxygenase ferredoxin component: ndoA (NTH_03076).
- trans-3-Hydroxycinnamate <=> trans-2,3-Dihydroxycinnamate. trans-3-Hydroxycinnamate + Oxygen + NADH + H+ <=> trans-2,3-Dihydroxycinnamate + H2O + NAD+ (R06787, EC 1.14.13.127). Catalysed by 3-(3-hydroxy-phenyl)propionate hydroxylase: otcC (NTH_03033).
- Coproporphyrin III <=> Fe-coproporphyrin III. Fe-coproporphyrin III + 2 H+ <=> Coproporphyrin III + Fe2+ (R11329, EC 4.99.1.9). Catalysed by protoporphyrin/coproporphyrin ferrochelatase: hemH.
- 3-Hydroxy-L-kynurenine <=> 3-Hydroxyanthranilate. 3-Hydroxy-L-kynurenine + H2O <=> 3-Hydroxyanthranilate + L-Alanine (R02668, EC 3.7.1.3). Catalysed by kynureninase: kynU (NTH_00341).
- Nicotinate D-ribonucleotide <=> Deamino-NAD+. ATP + Nicotinate D-ribonucleotide <=> Diphosphate + Deamino-NAD+ (R03005, EC 2.7.7.18). Catalysed by nicotinate-nucleotide adenylyltransferase: nadD (NTH_01996).
- Deamino-NAD+ <=> NAD+. ATP + Deamino-NAD+ + Ammonia <=> AMP + Diphosphate + NAD+ (R00189, EC 6.3.1.5). Catalysed by NAD+ synthase: nadE_2 (NTH_00018).
- Glycine <=> Iminoglycine. Glycine + Oxygen <=> Iminoglycine + Hydrogen peroxide (R07463, EC 1.4.3.19). Catalysed by glycine oxidase: thiO (NTH_00178).
- L-Galactose <=> L-Galactono-1,4-lactone. L-Galactose + NAD+ <=> L-Galactono-1,4-lactone + NADH + H+ (R07675, EC 1.1.1.122). Catalysed by D-threo-aldose 1-dehydrogenase: pld1 (NTH_04353).
- Oxaloacetate <=> L-Aspartate. L-Aspartate + 2-Oxoglutarate <=> Oxaloacetate + L-Glutamate (R00355, EC 2.6.1.1). Catalysed by aspartate aminotransferase: aruH_1, NTH_00725.
- Glycine <=> 5-Aminolevulinate. Succinyl-CoA + Glycine <=> 5-Aminolevulinate + CoA + CO2 (R00830, EC 2.3.1.37). Catalysed by 5-aminolevulinate synthase: hemA (NTH_02572).
- Sirohydrochlorin <=> Siroheme. Siroheme + 2 H+ <=> Fe2+ + Sirohydrochlorin (R02864, EC 4.99.1.4). Catalysed by uroporphyrin-III C-methyltransferase / precorrin-2 dehydrogenase / sirohydrochlorin ferrochelatase: cysG.
- N-Acetyl-L-citrulline <=> L-Citrulline. N-Acetyl-L-citrulline + H2O <=> Acetate + L-Citrulline (R09107, EC 3.5.1.16). Catalysed by acetylornithine deacetylase: argE, ylmB.
- Anthraniloyl-CoA <=> 2-Methylquinolin-4-ol. Anthraniloyl-CoA + 2 Malonyl-CoA <=> 2-Methylquinolin-4-ol + 3 CO2 + 3 CoA (R12049, EC 2.3.1.-). Catalysed by acyl carrier protein: acpP (NTH_03529).
- Indoleglycerol phosphate <=> Indole. Indoleglycerol phosphate <=> Indole + D-Glyceraldehyde 3-phosphate (R02340, EC 4.2.1.20). Catalysed by tryptophan synthase alpha chain: trpA.
- Acetate <=> Acetyl-CoA. ATP + Acetate + CoA <=> AMP + Diphosphate + Acetyl-CoA (R00235, EC 6.2.1.1). Catalysed by acetyl-CoA synthetase: acsA_1 (NTH_02003), acs (NTH_04476).
- L-Gulonate <=> L-Gulono-1,4-lactone. L-Gulono-1,4-lactone + H2O <=> L-Gulonate (R02933, EC 3.1.1.17). Catalysed by gluconolactonase: gnl (NTH_03094).
- 2-Amino-3-carboxymuconate semialdehyde <=> 2-Aminomuconate semialdehyde. 2-Amino-3-carboxymuconate semialdehyde <=> 2-Aminomuconate semialdehyde + CO2 (R04323, EC 4.1.1.45). Catalysed by aminocarboxymuconate-semialdehyde decarboxylase: NTH_00353.
- 5,10-Methylenetetrahydrofolate <=> 5-Methyltetrahydrofolate. 5-Methyltetrahydrofolate + NAD+ <=> 5,10-Methylenetetrahydrofolate + NADH + H+ (R07168, EC 1.5.1.54). Catalysed by methylenetetrahydrofolate reductase (NADH): yitJ (NTH_00468), metF (NTH_00611), NTH_01150.
- Thiamine <=> Thiamin diphosphate. ATP + Thiamine <=> AMP + Thiamin diphosphate (R00619, EC 2.7.6.2). Catalysed by thiamine pyrophosphokinase: thiN (NTH_01779).
- 2-trans,6-trans-Farnesal <=> Farnesoic acid. 2-trans,6-trans-Farnesal + NAD+ + H2O <=> Farnesoic acid + NADH + H+ (R08146, EC 1.2.1.3). Catalysed by aldehyde dehydrogenase (NAD+): betB_1, aldB.
- Urate <=> 5-Hydroxyisourate. Urate + NADH + H+ + Oxygen <=> 5-Hydroxyisourate + NAD+ + H2O (R09514, EC 1.14.13.113). Catalysed by FAD-dependent urate hydroxylase: hpyO (NTH_02833).
- 5-Hydroxyisourate <=> 5-Hydroxy-2-oxo-4-ureido-2,5-dihydro-1H-imidazole-5-carboxylate. 5-Hydroxyisourate + H2O <=> 5-Hydroxy-2-oxo-4-ureido-2,5-dihydro-1H-imidazole-5-carboxylate (R06601, EC 3.5.2.17). Catalysed by 5-hydroxyisourate hydrolase: hiuH (NTH_00831), pucM (NTH_01408).
- (S)-Allantoin <=> Allantoate. (S)-Allantoin + H2O <=> Allantoate (R02425, EC 3.5.2.5). Catalysed by allantoinase: uao (NTH_01407).
- Maleic acid <=> Fumarate (R01087, EC 5.2.1.1). Catalysed by maleate isomerase: NTH_03239.
- L-Threonine <=> 2-Oxobutanoate. L-Threonine <=> 2-Oxobutanoate + Ammonia (R00996, EC 4.3.1.19). Catalysed by threonine dehydratase: tdcB_1, tdcB_2, ilvA.
- S-Adenosyl-L-homocysteine <=> S-Ribosyl-L-homocysteine. S-Adenosyl-L-homocysteine + H2O <=> S-Ribosyl-L-homocysteine + Adenine (R00194, EC 3.2.2.9). Catalysed by adenosylhomocysteine nucleosidase: mtnN.
- 7,8-Dihydroneopterin 3'-triphosphate <=> 6-Pyruvoyltetrahydropterin. 7,8-Dihydroneopterin 3'-triphosphate <=> 6-Pyruvoyltetrahydropterin + Triphosphate (R04286, EC 4.2.3.12). Catalysed by 6-pyruvoyltetrahydropterin/6-carboxytetrahydropterin synthase: queD.
- Ammonia <=> L-Glutamine. ATP + L-Glutamate + Ammonia <=> ADP + Orthophosphate + L-Glutamine (R00253, EC 6.3.1.2). Catalysed by glutamine synthetase: puuA_1 (NTH_02904), puuA_2 (NTH_02911), ipuC (NTH_03058), glnA_3 (NTH_04121), glnA_4 (NTH_04260).
- Very-long-chain acyl-CoA <=> Very-long-chain alpha-carboxyacyl-CoA. ATP + Very-long-chain acyl-CoA + HCO3- <=> ADP + Orthophosphate + Very-long-chain alpha-carboxyacyl-CoA (R13256, EC 6.4.1.-). Catalysed by acetyl-CoA/propionyl-CoA/long-chain acyl-CoA carboxylase, biotin carboxylase, biotin carboxyl carrier protein: accA1_4.
- (2R)-3-Sulfolactate <=> 3-Sulfopyruvate. (2R)-3-Sulfolactate + NAD+ <=> 3-Sulfopyruvate + NADH + H+ (R07136, EC 1.1.1.37). Catalysed by malate dehydrogenase: mdh.
- 3-Oxopropanoate <=> Acetyl-CoA. 3-Oxopropanoate + CoA + NAD+ <=> Acetyl-CoA + CO2 + NADH + H+ (R00705, EC 1.2.1.18, 1.2.1.27). Catalysed by malonate-semialdehyde dehydrogenase (acetylating) / methylmalonate-semialdehyde dehydrogenase: bauC (NTH_01827).
- 3-Oxopropanoate <=> Acetyl-CoA. 3-Oxopropanoate + CoA + NADP+ <=> Acetyl-CoA + CO2 + NADPH + H+ (R00706, EC 1.2.1.18). Catalysed by malonate-semialdehyde dehydrogenase (acetylating) / methylmalonate-semialdehyde dehydrogenase: bauC.
- 2-Hydroxy-5-carboxymethylmuconate semialdehyde <=> 5-Carboxymethyl-2-hydroxymuconate. 2-Hydroxy-5-carboxymethylmuconate semialdehyde + NAD+ + H2O <=> 5-Carboxymethyl-2-hydroxymuconate + NADH + H+ (R04418, EC 1.2.1.60). Catalysed by 5-carboxymethyl-2-hydroxymuconic-semialdehyde dehydrogenase: amnC_1 (NTH_03169), amnC_2 (NTH_04529).
- 5-Carboxymethyl-2-hydroxymuconate <=> 5-Carboxy-2-oxohept-3-enedioate (R04379, EC 5.3.3.10). Catalysed by 5-carboxymethyl-2-hydroxymuconate isomerase: hpcD (NTH_03168).
- L-Ribulose 5-phosphate <=> D-Xylulose 5-phosphate (R05850, EC 5.1.3.4). Catalysed by L-ribulose-5-phosphate 4-epimerase: ulaF (NTH_03113).
- D-Galacturonate <=> D-Tagaturonate (R01983, EC 5.3.1.12). Catalysed by glucuronate isomerase: uxaC.
- Acetoacetate <=> (R)-3-Hydroxybutanoate. (R)-3-Hydroxybutanoate + NAD+ <=> Acetoacetate + NADH + H+ (R01361, EC 1.1.1.30). Catalysed by 3-hydroxybutyrate dehydrogenase: bdhA (NTH_01807).
- 3-Aminopropanal <=> beta-Alanine. 3-Aminopropanal + NAD+ + H2O <=> beta-Alanine + NADH + H+ (R00904, EC 1.2.1.3). Catalysed by aldehyde dehydrogenase (NAD+): betB_1, aldB.
- CDP-3,6-dideoxy-D-glucose <=> CDP-3,6-dideoxy-D-mannose (R04266, EC 5.1.3.10). Catalysed by CDP-paratose 2-epimerase: rfbE (NTH_01211).
- UDP-2-acetamido-2-deoxy-alpha-D-ribo-hex-3-uluronate <=> UDP-2-acetamido-3-amino-2,3-dideoxy-alpha-D-glucuronate. UDP-2-acetamido-2-deoxy-alpha-D-ribo-hex-3-uluronate + L-Glutamate <=> UDP-2-acetamido-3-amino-2,3-dideoxy-alpha-D-glucuronate + 2-Oxoglutarate (R10141, EC 2.6.1.98). Catalysed by UDP-2-acetamido-2-deoxy-ribo-hexuluronate aminotransferase: wbpE (NTH_03318).
- S-Adenosyl-L-homocysteine <=> L-Homocysteine. S-Adenosyl-L-homocysteine + H2O <=> Adenosine + L-Homocysteine (R00192, EC 3.13.2.1). Catalysed by adenosylhomocysteinase: ahcY (NTH_02080).
- 1D-myo-Inositol 3-phosphate <=> myo-Inositol. 1D-myo-Inositol 3-phosphate + H2O <=> myo-Inositol + Orthophosphate (R01187, EC 3.1.3.25). Catalysed by myo-inositol-1(or 4)-monophosphatase: suhB_1 (NTH_01728), suhB_2 (NTH_02583), hisN_2 (NTH_03009).
- Glycerone <=> Glycerone phosphate. ATP + Glycerone <=> ADP + Glycerone phosphate (R01011, EC 2.7.1.29). Catalysed by glycerone kinase: dhaK (NTH_00950).
- Agmatine <=> Putrescine. Agmatine + H2O <=> Putrescine + Urea (R01157, EC 3.5.3.11). Catalysed by agmatinase: speB (NTH_03648).
- 2-Oxo-2,3-dihydrofuran-5-acetate <=> 3-Oxoadipate. 2-Oxo-2,3-dihydrofuran-5-acetate + H2O <=> 3-Oxoadipate (R02991, EC 3.1.1.24). Catalysed by 3-oxoadipate enol-lactonase: catD (NTH_03046).
- (S)-1-Pyrroline-5-carboxylate <=> L-Proline. L-Proline + NAD+ <=> (S)-1-Pyrroline-5-carboxylate + NADH + H+ (R01248, EC 1.5.1.2). Catalysed by pyrroline-5-carboxylate reductase: proC.
- 4-Amino-5-hydroxymethyl-2-methylpyrimidine diphosphate + 4-Methyl-5-(2-phosphooxyethyl)thiazole <=> Thiamin monophosphate. 4-Amino-5-hydroxymethyl-2-methylpyrimidine diphosphate + 4-Methyl-5-(2-phosphooxyethyl)thiazole <=> Diphosphate + Thiamin monophosphate (R03223, EC 2.5.1.3). Catalysed by thiamine-phosphate pyrophosphorylase: thiE_1, thiE_2.
- dTDP-4-oxo-6-deoxy-D-glucose <=> dTDP-4-amino-4,6-dideoxy-D-galactose. dTDP-4-amino-4,6-dideoxy-D-galactose + 2-Oxoglutarate <=> dTDP-4-oxo-6-deoxy-D-glucose + L-Glutamate (R04438, EC 2.6.1.59). Catalysed by dTDP-4-amino-4,6-dideoxygalactose transaminase: wecE (NTH_03122).
- Prephenate <=> 3-(4-Hydroxyphenyl)pyruvate. Prephenate + NAD+ <=> 3-(4-Hydroxyphenyl)pyruvate + CO2 + NADH + H+ (R01728, EC 1.3.1.12). Catalysed by cyclohexadieny/prephenate dehydrogenase: tyrA_1 (NTH_01644).
- L-Arogenate <=> L-Tyrosine. L-Arogenate + NAD+ <=> L-Tyrosine + CO2 + NADH + H+ (R00732, EC 1.3.1.43). Catalysed by cyclohexadieny/prephenate dehydrogenase: tyrA_1.
- L-Arogenate <=> L-Phenylalanine. L-Arogenate <=> L-Phenylalanine + H2O + CO2 (R00691, EC 4.2.1.51). Catalysed by prephenate dehydratase: pheA.
- UDP-glucose <=> UDP-6-sulfoquinovose. UDP-glucose + Sulfite <=> UDP-6-sulfoquinovose + H2O (R05775, EC 3.13.1.1). Catalysed by UDP-sulfoquinovose synthase: fcl (NTH_00754).
- L-Ornithine <=> Putrescine. L-Ornithine <=> Putrescine + CO2 (R00670, EC 4.1.1.17). Catalysed by ornithine decarboxylase: ldc_1 (NTH_00609), ldc_2 (NTH_01288).
- Starch <=> D-Glucose 1-phosphate. Starch + Orthophosphate <=> Amylose + D-Glucose 1-phosphate (R02111, EC 2.4.1.1). Catalysed by 4-alpha-glucanotransferase: malQ (NTH_01168).
- D-Glucose 1-phosphate <=> D-Glucose 6-phosphate (R08639, EC 5.4.2.2). Catalysed by phosphomannomutase / phosphoglucomutase: algC.
- D-Arginine <=> 5-Guanidino-2-oxopentanoate. D-Arginine + Acceptor + H2O <=> 5-Guanidino-2-oxopentanoate + Ammonia + Reduced acceptor (R11018, EC 1.4.99.6). Catalysed by D-arginine dehydrogenase: dauA_2 (NTH_04395).
- Hexadecanoic acid <=> Palmitoyl-CoA. ATP + Hexadecanoic acid + CoA <=> AMP + Palmitoyl-CoA + Diphosphate (R01280, EC 6.2.1.3). Catalysed by long-chain-fatty-acid---CoA ligase: NTH_01377.
- Ubiquinone + NADH + H+ => Ubiquinol + NAD+. Ubiquinone + NADH + H+ + 4 H+ <=> Ubiquinol + NAD+ + 4 H+ (R11945, EC 7.1.1.2). Catalysed by NADH-quinone oxidoreductase subunit A: ndhC (NTH_03668); NADH-quinone oxidoreductase subunit B: nuoB (NTH_03669); NADH-quinone oxidoreductase subunit C: nqo5 (NTH_03670); NADH-quinone oxidoreductase subunit D: nuoD (NTH_03671); NADH-quinone oxidoreductase subunit E: nqo2 (NTH_03672); NADH-quinone oxidoreductase subunit F: nqo1 (NTH_03673); NADH-quinone oxidoreductase subunit G: nqo3 (NTH_03675); NADH-quinone oxidoreductase subunit H: nuoH (NTH_03676); NADH-quinone oxidoreductase subunit I: nuoI (NTH_03677); NADH-quinone oxidoreductase subunit J: nuoJ (NTH_03678); NADH-quinone oxidoreductase subunit K: nuoK (NTH_03679); NADH-quinone oxidoreductase subunit L: nuoL (NTH_03680); NADH-quinone oxidoreductase subunit M: nuoM (NTH_03681); NADH-quinone oxidoreductase subunit N: nuoN (NTH_03682).
- D-Ribose 5-phosphate <=> 5-Phospho-alpha-D-ribose 1-diphosphate. ATP + D-Ribose 5-phosphate <=> AMP + 5-Phospho-alpha-D-ribose 1-diphosphate (R01049, EC 2.7.6.1). Catalysed by ribose-phosphate pyrophosphokinase: prs (NTH_00790).
- Thiosulfate <=> Sulfate. Thiosulfate + 5 H2O + 8 Ferricytochrome c <=> 2 Sulfate + 8 Ferrocytochrome c + 10 H+ (R10151). Catalysed by sulfur-oxidizing protein SoxY: NTH_01034.
- Hydrogen sulfide <=> Sulfur. Hydrogen sulfide + 2 Ferricytochrome c <=> Sulfur + 2 Ferrocytochrome c + 2 H+ (R09499, EC 1.8.2.3). Catalysed by sulfide dehydrogenase [flavocytochrome c] flavoprotein chain: fccB (NTH_01037); cytochrome subunit of sulfide dehydrogenase: fccA (NTH_01038).
- 2-Oxoadipate <=> Glutaryl-CoA. 2-Oxoadipate + CoA + NAD+ <=> Glutaryl-CoA + CO2 + NADH + H+ (R01933, EC 1.2.1.-). Catalysed by dihydrolipoyl dehydrogenase: lpd3, lpd; 2-oxoglutarate dehydrogenase E2 component (dihydrolipoamide succinyltransferase): sucB.
- 3-Dehydroshikimate <=> 3,4-Dihydroxybenzoate. 3-Dehydroshikimate <=> 3,4-Dihydroxybenzoate + H2O (R01627, EC 4.2.1.118). Catalysed by 3-dehydroshikimate dehydratase: lly (NTH_00167).
- 6-Deoxy-6-sulfo-D-fructose <=> 6-Deoxy-6-sulfo-D-fructose 1-phosphate. ATP + 6-Deoxy-6-sulfo-D-fructose <=> ADP + 6-Deoxy-6-sulfo-D-fructose 1-phosphate (R10970, EC 2.7.1.184). Catalysed by sulfofructose kinase: yihV (NTH_04375).
- Malonyl-[acyl-carrier protein] + Hexadecanoyl-[acp] <=> 3-Oxostearoyl-[acp]. Hexadecanoyl-[acp] + Malonyl-[acyl-carrier protein] <=> 3-Oxostearoyl-[acp] + Acyl-carrier protein + CO2 (R07762, EC 2.3.1.179, 2.3.1.41). Catalysed by 3-oxoacyl-[acyl-carrier-protein] synthase I: fabB; 3-oxoacyl-[acyl-carrier-protein] synthase II: fabF_1, fabF_2, fabF_4.
- 3-Oxostearoyl-[acp] <=> (3R)-3-Hydroxyoctadecanoyl-[acyl-carrier protein]. 3-Oxostearoyl-[acp] + NADPH + H+ <=> (3R)-3-Hydroxyoctadecanoyl-[acyl-carrier protein] + NADP+ (R07763, EC 1.1.1.100). Catalysed by 3-oxoacyl-[acyl-carrier protein] reductase: fabG_1, fabG_3, tsaC1_3, fabG_7, bdcA, fabG_8.
- (3R)-3-Hydroxyoctadecanoyl-[acyl-carrier protein] <=> (2E)-Octadecenoyl-[acp]. (3R)-3-Hydroxyoctadecanoyl-[acyl-carrier protein] <=> (2E)-Octadecenoyl-[acp] + H2O (R07764, EC 2.3.1.-, 4.2.1.-). Catalysed by 3-hydroxyacyl-[acyl-carrier-protein] dehydratase: fabZ.
- (2E)-Octadecenoyl-[acp] <=> Octadecanoyl-[acyl-carrier protein]. (2E)-Octadecenoyl-[acp] + NADH + H+ <=> Octadecanoyl-[acyl-carrier protein] + NAD+ (R07765, EC 1.3.1.9). Catalysed by enoyl-[acyl-carrier protein] reductase I: fabI_1, fabI_2.
- Retinol <=> Retinal. Retinol + NAD+ <=> Retinal + NADH + H+ (R02124, EC 1.1.1.1). Catalysed by S-(hydroxymethyl)glutathione dehydrogenase / alcohol dehydrogenase: flhA_1 (NTH_00285).
- CoA <=> Acyl-carrier protein. CoA + Apo-[acyl-carrier protein] <=> Adenosine 3',5'-bisphosphate + Acyl-carrier protein (R01625, EC 2.7.8.7). Catalysed by holo-[acyl-carrier protein] synthase: acpS (NTH_03480).
- Pantetheine 4'-phosphate <=> Dephospho-CoA. Dephospho-CoA + H2O <=> Pantetheine 4'-phosphate + AMP (R03036, EC 3.6.1.9). Catalysed by nucleoside triphosphate diphosphatase: mazG (NTH_03962).
- Acetoacetyl-CoA <=> Acetoacetate. ATP + Acetoacetate + CoA <=> AMP + Diphosphate + Acetoacetyl-CoA (R01357, EC 6.2.1.16). Catalysed by acetoacetyl-CoA synthetase: acsA_2 (NTH_02917).
- Acetoacetyl-CoA <=> (S)-3-Hydroxybutanoyl-CoA. (S)-3-Hydroxybutanoyl-CoA + NADP+ <=> Acetoacetyl-CoA + NADPH + H+ (R01976, EC 1.1.1.157). Catalysed by 3-hydroxybutyryl-CoA dehydrogenase: mmgB.
